AGORA2 Alistipes onderdonkii DSM 19147, a genome-scale metabolic model of Alistipes onderdonkii DSM 19147: subsystems with one or two reactions

Aminobenzoate degradation
1. 4 hydroxybenzoate carboxy lyase phenol forming
   4-hydroxybenzoate + H+ ⇌ CO2 + Phenol  (cytosol)
   Genes: g.29550.CDS.2236
2. 4-Nitrophenyl phosphate phosphohydrolase, EC 3.1.3.1, 3.1.3.2, 3.1.3.41
   4-nitrophenyl phosphate(2-) + H2O → H+ + phosphate + 4-Hydroxynitrobenzene, p-Nitrophenol  (cytosol)
   Genes: g.29550.CDS.267 or g.29550.CDS.3062

Beta-alanine metabolism
1. Aminobutyraldehyde Dehydrogenase, EC 1.2.1.-, 1.2.1.19, 1.2.1.3
   4-Aminobutanal + H2O + NAD+ → 4-Aminobutanoate + 2 H+ + NADH  (cytosol)
   Genes: g.29550.CDS.2069
2. Aspartate 1-Decarboxylase, EC 4.1.1.11, 4.1.1.15
   L-aspartate + H+ → beta-alanine + CO2  (cytosol)
   Genes: 1120974.3.2571.peg

Fatty acid oxidation
1. Acetyl Coenzyme A Acp Transacylase, EC 2.3.1.38
   acyl carrier protein + Acetyl-CoA ⇌ Acetyl-ACP + CoA  (cytosol)
   Genes: g.29550.CDS.2677 and (g.29550.CDS.3155 or g.29550.CDS.2614 or g.29550.CDS.2760)
2. Malonyl Coenzyme A-Acp Transacylase, EC 2.3.1.85
   acyl carrier protein + Malonyl-CoA ⇌ CoA + Malonyl-[acyl-carrier protein]  (cytosol)
   Genes: g.29550.CDS.2120

Biotin metabolism
1. Biotinidase (Biotin), EC 3.5.1.12
   Biocytin + H2O → Biotin + L-lysine  (cytosol)
   Genes: g.29550.CDS.1147

Butanoate metabolism
1. Butyrate kinase, reversible, EC 2.7.2.7
   ATP + Butyrate ⇌ ADP + Butanoyl phosphate  (cytosol)
   Genes: g.29550.CDS.3226
2. Phosphate butyryltransferase (EC 2.3.1.19)
   Butanoyl-CoA + phosphate ⇌ Butanoyl phosphate + CoA  (cytosol)
   Genes: g.29550.CDS.3110

Benzoate degradation
1. 4-carboxymuconolactone decarboxylase, EC 4.1.1.44
   2-Carboxy-2,5-dihydro-5-oxofuran-2-acetate + H+ → 5-Oxo-4,5-dihydrofuran-2-acetate + CO2  (cytosol)
   Genes: g.29550.CDS.1650 or g.29550.CDS.2336

Methane metabolism
1. Coenzyme B:coenzyme M:methanophenazine oxidoreductase, EC 1.8.98.1
   CoM-S-S-CoB + Dihydromethanophenazine ⇌ Coenzyme B + Coenzyme M + Methanophenazine  (cytosol)
   Genes: g.29550.CDS.1509

Cholesterol metabolism
1. Dimethylallyltranstransferase, EC 2.5.1.1
   Dimethylallyl diphosphate + Isopentenyl diphosphate → Geranyl diphosphate + Diphosphate  (cytosol)
   Genes: unknown genes and (g.29550.CDS.1818 or g.29550.CDS.1372)
2. Geranyltranstransferase, EC 2.5.1.10
   Geranyl diphosphate + Isopentenyl diphosphate → Farnesyl diphosphate + Diphosphate  (cytosol)
   Genes: unknown genes and (g.29550.CDS.1818 or g.29550.CDS.1372) and unknown gene

Nucleotide sugar metabolism
1. Glucose-1-Phosphate Thymidylyltransferase, EC 2.7.7.24
   dTTP + D-Glucose 1-phosphate + H+ → dTDP-glucose(2-) + Diphosphate  (cytosol)
   Genes: g.29550.CDS.496 or g.29550.CDS.2093 or g.29550.CDS.365 or g.29550.CDS.2675
2. DTDPglucose 4, 6-Dehydratase, EC 4.2.1.46
   dTDP-glucose(2-) → dTDP-4-dehydro-6-deoxy-alpha-D-glucose(2-) + H2O  (cytosol)
   Genes: g.29550.CDS.35 or g.29550.CDS.861 or g.29550.CDS.720 or g.29550.CDS.537

Heparan sulfate degradation
1. B-galactosidase (Lactulose)
   H2O + Lactulose → D-Fructose + D-Galactose  (cytosol)
   Genes: 1120974.3.2056_12.peg or 1120974.3.2232_16.peg

Ascorbate and aldarate metabolism
1. galactarate dehydratase, EC 4.2.1.42
   D-Galactarate → 5-Dehydro-4-deoxy-D-glucarate + H2O  (cytosol)
   Genes: g.29550.CDS.720 or g.29550.CDS.35 or g.29550.CDS.861 or g.29550.CDS.537

tRNA Charging
1. Glutamyl-tRNA synthetase, EC 6.1.1.17
   ATP + L-glutamate + tRNA (Glu) → AMP + L-Glutamyl-tRNA(Glu) + Diphosphate  (cytosol)
   Genes: g.29550.CDS.19

Tetrahydrobiopterin metabolism
1. GTP Cyclohydrolase I, EC 3.5.4.16
   GTP + H2O → 7,8-dihydroneopterin 3-triphosphate(4-) + Formate + H+  (cytosol)
   Genes: 1120974.3.2154_1.peg

Squalene and cholesterol synthesis
1. Isopentenyl-Diphosphate D-Isomerase, EC 5.3.3.2
   Isopentenyl diphosphate ⇌ Dimethylallyl diphosphate  (cytosol)
   Genes: g.29550.CDS.3220
2. Mevalonate Kinase (ATP) Cytosol
   ATP + (R)-mevalonate → (R)-5-phosphonatomevalonate(3-) + ADP + H+  (cytosol)
   Genes: g.29550.CDS.1580

O-glycan degradation
1. Sialidase, Cytosol (Neu2)
   GT1b + H2O → N-acetylneuraminate + GD1b  (cytosol)
   Genes: g.29550.CDS.143 or g.29550.CDS.2734 or g.29550.CDS.1957 or g.29550.CDS.3254

Unassigned
1. Oxaloacetate Decarboxylase, EC 1.1.1.38, 1.1.1.40, 4.1.1.-, 4.1.1.3
   H+ + Oxaloacetate → CO2 + Pyruvate  (cytosol)
   Genes: g.29550.CDS.600 or g.29550.CDS.315

Miscellaneous
1. Peroxidase (Multiple Substrates), EC 1.11.1.21, 1.11.1.6, 1.11.1.7
   Hydrogen peroxide + methanol → formaldehyde + 2 H2O  (cytosol)
   Genes: g.29550.CDS.2912

Vitamin A metabolism
1. Retinol Dehydrogenase (All-Trans), EC 1.1.1.1, 1.1.1.105
   NAD+ + All-trans-Retinol ⇌ H+ + NADH + All-trans-Retinal  (cytosol)
   Genes: g.29550.CDS.625

Carbon fixation in photosynthetic organisms
1. Sedoheptulose 1,7-bisphosphate 1-phosphohydrolase
   H2O + Sedoheptulose 1,7-bisphosphate → phosphate + Sedoheptulose 7-phosphate  (cytosol)
   Genes: g.29550.CDS.514

Sulfur metabolism
1. Thioredoxin reductase (EC 1.8.1.9)
   H+ + NADPH + Oxidized thioredoxin ⇌ NADP+ + Reduced thioredoxin  (cytosol)
   Genes: g.29550.CDS.1319

Tryptophan metabolism
1. Tryptophanase (L-tryptophan), EC 4.1.99.1
   H2O + L-tryptophan ⇌ Indole + Ammonium + Pyruvate  (cytosol)
2. tryptophan transaminase, EC 2.6.1.27
   2-Oxoglutarate + L-tryptophan ⇌ L-glutamate + Indolepyruvate  (cytosol)
   Genes: 1120974.3.peg.598

Bile acid synthesis
1. Alcohol Dehydrogenase Bile Acid Biosynthesis
   NAD+ + 5beta-cholestane-3alpha,7alpha,26-triol ⇌ H+ + NADH + 3alpha,7alpha-dihydroxy-5beta-cholestan-26-al  (cytosol)
   Genes: g.29550.CDS.625